Rickettsia_prowazekii_str._Madrid_E_SEED_model (yw595/SEED): Ubiquinone Biosynthesis
Organism: Rickettsia prowazekii str. Madrid E
7 reactions and 8 genes.
The model file names no subsystems; reactions are grouped by the subsystem or pathway that their identifiers have in BiGG, VMH, KEGG or MetaCyc, so a group may be only a fragment of its pathway.

- 4-Hydroxybenzoate + Farnesylfarnesylgeraniol => PPi + 3-Octaprenyl-4-hydroxybenzoate in the cytosol. Hydroxybenzoate octaprenyltransferase (EC 2.5.1.-), encoded by peg.651.
- H+ + 3-Octaprenyl-4-hydroxybenzoate => CO2 + 2-Octaprenylphenol in the cytosol. Octaprenyl-hydroxybenzoate decarboxylase (EC 4.1.1.-), encoded by (peg.518) or (peg.774).
- NADPH + O2 + H+ + 2-Octaprenylphenol => H2O + NADP + 2-Octaprenyl-6-hydroxyphenol in the cytosol. rxn03394 (EC 1.14.13.-), encoded by peg.643.
- S-Adenosyl-L-methionine + 2-Octaprenyl-6-hydroxyphenol <=> S-Adenosyl-homocysteine + H+ + 2-Octaprenyl-6-methoxyphenol in the cytosol. 2-octaprenyl-6-hydroxyphenol methylase (EC 2.1.1.64), encoded by peg.593.
- O2 + 2-Octaprenyl-6-methoxyphenol => H2O + 2-Octaprenyl-6-methoxy-1,4-benzoquinone in the cytosol. 2-octaprenyl-6-methoxyphenol hydroxylase, encoded by peg.536.
- S-Adenosyl-L-methionine + 2-Octaprenyl-6-methoxy-1,4-benzoquinone => S-Adenosyl-homocysteine + H+ + 2-Octaprenyl-3-methyl-6-methoxy-1,4-benzoquinone in the cytosol. rxn03397 (EC 2.1.1.-), encoded by peg.645.
- NADPH + O2 + 2-Octaprenyl-3-methyl-6-methoxy-1,4-benzoquinone => H2O + NADP + 2-Octaprenyl-3-methyl-5-hydroxy-6-methoxy-1,4-benzoquinone in the cytosol. 2-Octaprenyl-3-methyl-6-methoxy-1,4-benzoquinone ,NADPH2:oxygen (EC 1.14.13.-), encoded by peg.183.